One subsystem of model_irr (antoniofranky/COCOA.jl), a genome-scale metabolic model of Escherichia coli str. K-12 substr. MG1655: 6 reactions and 10 genes.

1. glutamate dehydrogenase (NADP), EC 1.4.1.4
   2-Oxoglutarate + H+ + NADPH + Ammonium → L-Glutamate + H2O + NADP+  (cytosol)
   Genes: gdhA [b1761]

2. glutamine synthetase, EC 6.3.1.2
   ATP + L-Glutamate + Ammonium → ADP + L-Glutamine + H+ + Phosphate  (cytosol)
   Genes: glnA [b3870] or puuA [b1297]

3. glutaminase, EC 3.5.1.2
   L-Glutamine + H2O → L-Glutamate + Ammonium  (cytosol)
   Genes: pabB [b1812] or glsA [b0485] or glsB [b1524]

4. glutamate dehydrogenase (NADP), EC 1.4.1.4
   L-Glutamate + H2O + NADP+ → 2-Oxoglutarate + H+ + NADPH + Ammonium  (cytosol)
   Genes: gdhA [b1761]

5. glutamate synthase (NADPH), EC 1.4.1.13
   2-Oxoglutarate + L-Glutamine + H+ + NADPH → 2 L-Glutamate + NADP+  (cytosol)
   Genes: gltB [b3212] and gltD [b3213]

6. Glutamate Decarboxylase, EC 4.1.1.15
   L-Glutamate + H+ → 4-Aminobutanoate + CO2  (cytosol)
   Genes: gadA [b3517] or gadB [b1493]

Subsystem: Glutamate Metabolism